One subsystem of Lactobacillus casei strain AMBR2 (Tjmoutinho/Lactobacillus), a genome-scale metabolic model of Lacticaseibacillus casei: 4 reactions and 4 genes.
The model file names no subsystems; reactions are grouped by the subsystem or pathway that their identifiers have in BiGG, VMH, KEGG or MetaCyc, so a group may be only a fragment of its pathway.

- Palmitoyl-CoA + Retinol ⇌ CoA + Retinol palmitate in the cytosol. Palmitoyl-CoA:retinol O-acyltransferase (EC 2.3.1.76), encoded by 1582__SBML_DOTeSBML_DOT__peg_._740.
- Retinol + Acyl-CoA ⇌ CoA + H+ + Retinyl ester in the cytosol. Acyl-CoA:retinol O-acyltransferase (EC 2.3.1.76), encoded by 1582__SBML_DOTeSBML_DOT__peg_._740.
- NAD + Retinol ⇌ NADH + H+ + Retinal in the cytosol. Retinol:NAD+ oxidoreductase (EC 1.1.1.1, 1.1.1.105), encoded by 1582__SBML_DOTeSBML_DOT__peg_._2270 or 1582__SBML_DOTeSBML_DOT__peg_._2271 or 1582__SBML_DOTeSBML_DOT__peg_._2813.
- Palmitoyl-CoA + 11-cis-Retinol ⇌ CoA + 11-cis-Retinyl palmitate in the cytosol. Palmitoyl-CoA:retinol O-acyltransferase (EC 2.3.1.76), encoded by 1582__SBML_DOTeSBML_DOT__peg_._740.

Subsystem: Retinol metabolism